One subsystem of Staphylococcus_aureus_subsp._aureus_COL_SEED_model (yw595/SEED), a genome-scale metabolic model of Staphylococcus aureus subsp. aureus COL: 11 reactions and 11 genes.

reaction | equation | compartment | EC | gene rule | PMID
S-Adenosyl-L-methionine:uroporphyrin-III C-methyltransferase | 2 H+ + Siroheme <=> Sirohydrochlorin + Fe2+ | cytosol | 4.99.1.4 | peg.2457 | -
Protoporphyrin ferro-lyase | Protoporphyrin + Fe2+ <=> Heme + 2 H+ | cytosol | 4.99.1.1 | peg.547 | -
L-glutamate-semialdehyde: NADP+ | NADPH + H+ + L-Glutamyl-tRNA-Glu <=> NADP + L-Glutamate1-semialdehyde + tRNA-Glu | cytosol | 1.2.1.70 | peg.1821 | -
(S)-4-Amino-5-oxopentanoate 4,5-aminomutase | 5-Aminolevulinate <=> L-Glutamate1-semialdehyde | cytosol | 5.4.3.8 | (peg.1816) or (peg.388) | -
Protoporphyrinogen-IX:oxygen oxidoreductase | 3 O2 + 2 ProtoporphyrinogenIX <=> 6 H2O + 2 Protoporphyrin | cytosol | 1.3.3.4 | peg.546 | -
5-Aminolevulinate hydro-lyase(adding 5-aminolevulinate and | 2 5-Aminolevulinate => 2 H2O + H+ + Porphobilinogen | cytosol | 4.2.1.24 | peg.1817 | -
Porphobilinogen ammonia-lyase (polymerizing) | H2O + 4 Porphobilinogen => 4 NH3 + Hydroxymethylbilane | cytosol | 4.3.1.8 | peg.1819 | -
Hydroxymethylbilane hydro-lyase(cyclizing) | Hydroxymethylbilane <=> H2O + UroporphyrinogenIII | cytosol | 4.2.1.75 | peg.1818 | -
Uroporphyrinogen-III carboxy-lyase | 4 H+ + UroporphyrinogenIII <=> 4 CO2 + CoproporphyrinogenIII | cytosol | 4.1.1.37 | peg.548 | -
S-Adenosyl-L-methionine:uroporphyrin-III C-methyltransferase | 2 S-Adenosyl-L-methionine + UroporphyrinogenIII <=> 2 S-Adenosyl-homocysteine + 2 H+ + Precorrin 2 | cytosol | 2.1.1.107 | peg.2454 | -
Uroporphyrinogen I carboxy-lyase | 4 H+ + UroporphyrinogenI <=> 4 CO2 + CoproporphyrinogenI | cytosol | 4.1.1.37 | peg.548 | -

Subsystem: Heme and Siroheme Biosynthesis